SRR9222138.asm1 (Gibbons-Lab/2021_microbiome_course_data): Amino Acid Metabolism
Organism: an organism or community that the file does not name
35 reactions and 25 genes.
The model file names no subsystems; reactions are grouped by the subsystem or pathway that their identifiers have in BiGG, VMH, KEGG or MetaCyc, so a group may be only a fragment of its pathway.

1. 2-Acetolactate methylmutase
   (S)-2-Acetolactate → 2-Oxo-3-hydroxyisovalerate  (cytosol)
   Genes: k141_82_338

2. (R)-2,3-Dihydroxy-3-methylbutanoate:NADP+ oxidoreductase
   (R)-2,3-Dihydroxy-3-methylbutanoate + Nicotinamide adenine dinucleotide phosphate ⇌ 2-Oxo-3-hydroxyisovalerate + H+ + Nicotinamide adenine dinucleotide phosphate - reduced  (cytosol)
   Genes: k141_82_338

3. Acetolactate synthase, EC 2.2.1.6
   (S)-2-Acetolactate + Thiamine diphosphate ⇌ Hydroxy ethyl Thiamin diphosphate + Pyruvate  (cytosol)
   Genes: k141_82_335

4. O3-Acetyl-L-serine acetate-lyase (adding hydrogen sulfide)
   O-Acetyl-L-serine + Reduced thioredoxin + Thiosulfate → Acetate + L-Cysteine + Sulfite + Oxidized thioredoxin + H+  (cytosol)
   Genes: k141_101_18

5. Aspartate transaminase
   2-Oxoglutarate + L-Cysteine → L-Glutamate + Mercaptopyruvate  (cytosol)
   Genes: k141_61_28

6. L-alanine dehydrogenase, EC 1.4.1.1
   L-Alanine + H2O + Nicotinamide adenine dinucleotide → H+ + Nicotinamide adenine dinucleotide - reduced + Ammonium + Pyruvate  (cytosol)
   Genes: k141_137_4

7. Aminopeptidase
   H2O + Proline-histidine-glutamine tripeptide → L-Glutamate + L-Histidine + L-Proline  (cytosol)
   Genes: k141_17_50

8. Aminopeptidase
   H2O + Serine-glutamine-glycine tripeptide → L-Glutamate + Glycine + L-Serine  (cytosol)
   Genes: k141_17_50

9. Aspartate-semialdehyde dehydrogenase
   4-Phospho-L-aspartate + Nicotinamide adenine dinucleotide phosphate - reduced + H+ ⇌ L-Aspartate 4-semialdehyde + Nicotinamide adenine dinucleotide phosphate + Phosphate  (cytosol)
   Genes: k141_41_44

10. Carboxyspermidine dehydrogenase, EC 1.5.1.43
   L-Aspartate 4-semialdehyde + H+ + Nicotinamide adenine dinucleotide phosphate - reduced + Putrescine → Carboxyspermidine + H2O + Nicotinamide adenine dinucleotide phosphate  (cytosol)
   Genes: k141_131_30

11. Carboxynorspermidine decarboxylase, EC 4.1.1.96
   Carboxyspermidine + H+ → CO2 + Spermidine  (cytosol)
   Genes: k141_17_19

12. Carbamoyl-phosphate synthase (glutamine-hydrolysing)
   2 ATP + L-Glutamine + H2O + Bicarbonate → 2 ADP + Carbamoyl phosphate + L-Glutamate + 2 H+ + Phosphate  (cytosol)
   Genes: k141_32_35 and k141_32_36

13. Cystathionine gamma-lyase
   O-Acetyl-L-serine + L-Homocysteine → Acetate + L-Cystathionine + H+  (cytosol)
   Genes: k141_105_80

14. 3-deoxy-D-arabino-heptulosonate 7-phosphate synthetase
   D-Erythrose 4-phosphate + H2O + Phosphoenolpyruvate → 2-Dehydro-3-deoxy-D-arabino-heptonate 7-phosphate + Phosphate  (cytosol)
   Genes: k141_113_21

15. 3-dehydroquinate synthase
   2-Dehydro-3-deoxy-D-arabino-heptonate 7-phosphate → 3-Dehydroquinate + Phosphate  (cytosol)
   Genes: k141_77_38

16. Homocitrate synthase
   Acetyl-CoA + 2-Oxoglutarate + H2O + 2 H+ → Coenzyme A + 2 Hydroxybutane 1 2 4 tricarboxylate C7H7O7  (cytosol)
   Genes: k141_82_346

17. 3-isopropylmalate dehydrogenase
   3-Carboxy-2-hydroxy-4-methylpentanoate + Nicotinamide adenine dinucleotide → (2S)-2-isopropyl-3-oxosuccinate + H+ + Nicotinamide adenine dinucleotide - reduced  (cytosol)
   Genes: k141_82_351

18. (2S)-2-isopropyl-3-oxosuccinate decarboxylation (spontaneous)
   (2S)-2-isopropyl-3-oxosuccinate + H+ → 4-Methyl-2-oxopentanoate + CO2  (cytosol)

19. L-Aspartate 2-oxoglutarate aminotransferase
   L-Arogenate + Oxaloacetate ⇌ L-Aspartate + Prephenate + H+  (cytosol)

20. Argininosuccinate synthase, reversible
   L-Aspartate + ATP + L-Citrulline → AMP + N(omega)-(L-Arginino)succinate + Diphosphate + H+  (cytosol)
   Genes: k141_47_56

21. LL-diaminopimelate aminotransferase, EC 2.6.1.83
   LL-2,6-Diaminoheptanedioate + 2-Oxoglutarate → L-Glutamate + H2O + H+ + 2,3,4,5-Tetrahydrodipicolinate  (cytosol)
   Genes: k141_124_27

22. L-Histidinol NAD oxidoreductase
   L-Histidinol + Nicotinamide adenine dinucleotide → H+ + L-Histidinal + Nicotinamide adenine dinucleotide - reduced  (cytosol)
   Genes: k141_101_15

23. L-Histidinal NAD oxidoreductase
   H2O + L-Histidinal + Nicotinamide adenine dinucleotide → 2 H+ + L-Histidine + Nicotinamide adenine dinucleotide - reduced  (cytosol)
   Genes: k141_101_15

24. Phosphoribosyl-ATP pyrophosphatase
   H2O + 1-(5-Phosphoribosyl)-ATP → Diphosphate + 1-(5-Phosphoribosyl)-AMP + H+  (cytosol)
   Genes: k141_129_123

25. 2 oxobutanoyl coa phosphotransacetylation
   2-Methylbutanoyl-CoA + Phosphate → 2 methylbutanoyl p + Coenzyme A  (cytosol)
   Genes: k141_128_37

26. 2 methylbutanoyl p acyl kinase
   2 methylbutanoyl p + ADP → 2 methyl butanoic acid + ATP  (cytosol)
   Genes: k141_128_38

27. 2 methylbutanoic acid transport H symport
   2 methyl butanoic acid [cytosol] + H+ [cytosol] ⇌ 2 methyl butanoic acid [extracellular space] + H+ [extracellular space]

28. Isovaleryl coa phosphotransacetylation
   Isovaleryl-CoA + Phosphate → Coenzyme A + Isovaleryl phosphate  (cytosol)
   Genes: k141_128_37

29. Isovaleryl p acyl kinase
   ADP + Isovaleryl phosphate → 3 methylbutanoic acid + ATP  (cytosol)
   Genes: k141_128_38

30. Isobutyryl phosphotransacetylase
   Isobutyryl-CoA + Phosphate → Coenzyme A + Isobutyryl phosphate  (cytosol)
   Genes: k141_128_37

31. Isobutyryl p acyl kinase
   ADP + Isobutyryl phosphate → 2 methylpropanoic acid + ATP  (cytosol)
   Genes: k141_128_38

32. 2 methylpropanoic acid transport H symport
   2 methylpropanoic acid [cytosol] + H+ [cytosol] ⇌ 2 methylpropanoic acid [extracellular space] + H+ [extracellular space]

33. Phospho-threonine phosphatase
   H2O + L-Threonine O-3-phosphate ⇌ Phosphate + L-Threonine  (cytosol)
   Genes: k141_101_76

34. PUTA3, EC 1.2.1.88, 1.5.1.12
   L-Glutamate 5-semialdehyde + H2O + Nicotinamide adenine dinucleotide → L-Glutamate + 2 H+ + Nicotinamide adenine dinucleotide - reduced  (cytosol)
   Genes: k141_82_208

35. Shikimate kinase
   ATP + Shikimate → ADP + Shikimate 5-phosphate + H+  (cytosol)
   Genes: k141_99_47